Tryptophan metabolism in Escherichia coli MS 45 1
Subsystem of AGORA2 Escherichia coli MS 45 1, a genome-scale metabolic model of Escherichia coli MS 45 1, version 2.01. It holds 18 reactions and 28 genes.

reaction | equation | compartment | EC | gene rule | PMID
5-Hydroxy-L-Tryptophan Decarboxy-Lyase | 5-hydroxy-L-tryptophan + proton => Carbon dioxide + Serotonin | cytosol | 4.1.1.28 | HMPREF9531_RS17875 or WP_001005579.1 | -
5-Hydroxykynurenamine Decarboxy-Lyase | 5-hydroxykynurenine + proton => 5-Hydroxykynurenamine + Carbon dioxide | cytosol | 4.1.1.28 | WP_001005579.1 or HMPREF9531_RS17875 | -
Acetyl Coenzyme A C-Acetyltransferase | 2 Acetyl-CoA <=> Acetoacetyl-CoA + Coenzyme A | cytosol | 2.3.1.9 | (HMPREF9531_RS08625 or WP_000438745.1 or WP_000531944.1 or HMPREF9531_RS10565) or (HMPREF9531_RS10565 or WP_000786563.1 or WP_000656010.1 or HMPREF9531_RS13925 or HMPREF9531_RS08625 or HMPREF9531_RS11120) | -
anthranilate synthase | chorismate + L-glutamine => anthranilate + L-glutamate + proton + Pyruvate | cytosol | 4.1.3.27 | 749528.3.2482_1.peg or 749528.3.2483_2_5.peg | -
anthranilate phosphoribosyltransferase | anthranilate + 5-Phospho-alpha-D-ribose 1-diphosphate => Diphosphate + N-(5-Phospho-D-ribosyl)anthranilate | cytosol | 2.4.2.18 | 749528.3.2483_2_5.peg | -
phosphoribosylanthranilate isomerase | N-(5-Phospho-D-ribosyl)anthranilate <=> 1-(2-Carboxyphenylamino)-1-deoxy-D-ribulose 5-phosphate | cytosol | 5.3.1.24 | 749528.3.2484_9_6.peg | -
indole-3-glycerol-phosphate synthase | 1-(2-Carboxyphenylamino)-1-deoxy-D-ribulose 5-phosphate + proton => C-(3-Indolyl)-glycerol 3-phosphate + Carbon dioxide + Water | cytosol | 4.1.1.48 | 749528.3.2484_9_6.peg | -
tryptophan synthase (indoleglycerol phosphate) | C-(3-Indolyl)-glycerol 3-phosphate + L-serine => Glyceraldehyde 3-phosphate + Water + L-tryptophan | cytosol | 4.2.1.20 | 749528.3.2485_11.peg or 749528.3.2486_10.peg | -
(1S,2R)-1-C-(indol-3-yl)glycerol 3-phosphate | C-(3-Indolyl)-glycerol 3-phosphate <=> Glyceraldehyde 3-phosphate + Indole | cytosol | 4.2.1.20 | (HMPREF9531_RS11755 and HMPREF9531_RS11750) or HMPREF9531_RS06305 | -
tryptophan synthase (indole) | Indole + L-serine => Water + L-tryptophan | cytosol | 4.2.1.122, 4.2.1.20 | (HMPREF9531_RS11755 and HMPREF9531_RS11750) or HMPREF9531_RS06305 | -
L-Tryptophan Decarboxy-Lyase | proton + L-tryptophan => Carbon dioxide + Tryptamine | cytosol | 4.1.1.28 | HMPREF9531_RS17875 or WP_001005579.1 | -
Tryptophan 2-monooxygenase | O2 + L-tryptophan => Carbon dioxide + Water + Indole-3-acetamide | cytosol | 1.13.12.3 | - | -
Tryptophanase (L-tryptophan) irreversible | Water + L-tryptophan => Indole + Ammonium + Pyruvate | cytosol | - | - | -
anthranilate synthase 2 | chorismate + Ammonium => anthranilate + Water + proton + Pyruvate | cytosol | 4.1.3.27 | (HMPREF9531_RS11765 and HMPREF9531_RS11770) or (WP_000052186.1 or HMPREF9531_RS16100) | -
5-(2-Formylethyl)-4,6-dihydroxypicolinate: NADP+ Oxidoreductase | 5-(beta-Formylethyl)-4,6-dihydroxypicolinate + Water + Nicotinamide adenine dinucleotide phosphate <=> 5-(beta-Carboxyethyl)-4,6-dihydroxypicolinate + 2 proton + Nicotinamide adenine dinucleotide phosphate - reduced | cytosol | - | HMPREF9531_RS08960 or WP_001289179.1 or WP_000799949.1 | -
5-(2-Formylethyl)-4,6-dihydroxypicolinate: NAD+ Oxidoreductase | 5-(beta-Formylethyl)-4,6-dihydroxypicolinate + Water + Nicotinamide adenine dinucleotide <=> 5-(beta-Carboxyethyl)-4,6-dihydroxypicolinate + 2 proton + Nicotinamide adenine dinucleotide - reduced | cytosol | - | WP_001289179.1 or WP_000799949.1 or HMPREF9531_RS08960 | -
Catalase | 2 3-hydroxyanthranilate + 4 O2 => Cinnavalininate + 2 Hydrogen peroxide + 4 proton + 2 superoxide | cytosol | 1.11.1.6 | HMPREF9531_RS17945 or HMPREF9531_RS00590 | -
Picolinic Acid Decarboxylase | cis,cis-2-amino-3-(3-oxoprop-1-enyl)but-2-enedioate + proton => 2-aminomuconate 6-semialdehyde(1-) + Carbon dioxide | cytosol | 4.1.1.45 | WP_001304925.1 | -

Genes: HMPREF9531_RS17875, WP_001005579.1, HMPREF9531_RS08625, WP_000438745.1, WP_000531944.1, HMPREF9531_RS10565, WP_000786563.1, WP_000656010.1, HMPREF9531_RS13925, HMPREF9531_RS11120, 749528.3.2483_2_5.peg, 749528.3.2482_1.peg, HMPREF9531_RS11765, HMPREF9531_RS11770, WP_000052186.1, HMPREF9531_RS16100, HMPREF9531_RS08960, WP_001289179.1, WP_000799949.1, HMPREF9531_RS17945, HMPREF9531_RS00590, 749528.3.2484_9_6.peg, WP_001304925.1, 749528.3.2485_11.peg, 749528.3.2486_10.peg, HMPREF9531_RS11755, HMPREF9531_RS11750, HMPREF9531_RS06305